Glycerophospholipid metabolism in Bifidobacterium bifidum (metagenomic species pangenome msp_0419)
Subsystem of Gut microbiome atlas model msp_0419, a genome-scale metabolic model of Bifidobacterium bifidum (metagenomic species pangenome msp_0419). It holds 13 reactions.
The model file names no subsystems; reactions are grouped by the subsystem or pathway that their identifiers have in BiGG, VMH, KEGG or MetaCyc, so a group may be only a fragment of its pathway.

- NADH + H+ + Glycerone-phosphate -> NAD + Glycerol-3-phosphate in the cytosol. sn-Glycerol-3-phosphate:NAD+ 2-oxidoreductase (EC 1.1.1.8, 1.1.1.94, 1.1.1.261), no gene assigned.
- Glycerol-3-phosphate + CDP-diacylglycerol -> CMP + Phosphatidylglycerophosphate in the cytosol. CDPdiacylglycerol:sn-glycerol-3-phosphate 3-phosphatidyltransferase (EC 2.7.8.5), no gene assigned.
- H2O + CDPglycerol -> CMP + Glycerol-3-phosphate in the cytosol. CDPglycerol phosphoglycerohydrolase (EC 3.6.1.16), no gene assigned.
- H2O + Glycerophosphocholine -> Glycerol-3-phosphate + Choline in the cytosol. sn-Glycero-3-phosphocholine glycerophosphohydrolase (EC 3.1.4.2, 3.1.4.46), no gene assigned.
- H2O + Glycerophosphoethanolamine -> Glycerol-3-phosphate + Aminoethanol in the cytosol. sn-Glycero-3-phosphoethanolamine glycerophosphohydrolase (EC 3.1.4.2, 3.1.4.46), no gene assigned.
- Aminoethanol -> NH3 + Acetaldehyde in the cytosol. Ethanolamine ammonia-lyase (EC 4.3.1.7), no gene assigned.
- H2O + Lecithin -> Phosphocholine + 1,2-Diacyl-sn-glycerol in the cytosol. Phosphatidylcholine cholinephosphohydrolase (EC 3.1.4.3), no gene assigned.
- CTP + 1,2-diacyl-sn-glycerol 3-phosphate <-> PPi + CDP-diacylglycerol in the cytosol. CTP:phosphatidate cytidyltransferase (EC 2.7.7.41), no gene assigned.
- CDP-diacylglycerol + Phosphatidylglycerol -> CMP + Cardiolipin in the cytosol. rxn06081 (EC 2.7.8.-), no gene assigned.
- 2 Phosphatidylglycerol <-> Glycerol + Cardiolipin in the cytosol. cardiolipin synthase (EC 2.7.8.-), no gene assigned.
- H2O + Phosphatidylglycerol -> Glycerol-3-phosphate + 1,2-Diacyl-sn-glycerol in the cytosol. Phosphatidylglycerol cholinephosphohydrolase (EC 3.1.4.3), no gene assigned.
- H2O + H+ + Phosphatidylethanolamine -> Phosphoethanolamine + 1,2-Diacyl-sn-glycerol in the cytosol. Phosphatidylethanolamine cholinephosphohydrolase (EC 3.1.4.3), no gene assigned.
- NADPH + H+ + Acylglycerone phosphate -> NADP + 1-Acyl-sn-glycerol 3-phosphate in the cytosol. rxn06233 (EC 1.1.1.101), no gene assigned.